A KEGG organism pathway
Organism: Candidatus Karelsulcia muelleri BGSS (Prokaryotes > Bacteria > Bacteroidota > Karelsulcia)
The steps and any description are KEGG's general ones. This genome's genes are matched to them by orthology.

Reactions:
L-Aspartate => 4-Phospho-L-aspartate. ATP + L-Aspartate <=> ADP + 4-Phospho-L-aspartate (R00480, EC 2.7.2.4). Catalysed by aspartate kinase: IM46_068; bifunctional aspartokinase / homoserine dehydrogenase 1: IM46_256.
Pyruvate + L-Aspartate 4-semialdehyde => (2S,4S)-4-Hydroxy-2,3,4,5-tetrahydrodipicolinate. L-Aspartate 4-semialdehyde + Pyruvate <=> (2S,4S)-4-Hydroxy-2,3,4,5-tetrahydrodipicolinate + H2O (R10147, EC 4.3.3.7). Catalysed by 4-hydroxy-tetrahydrodipicolinate synthase: IM46_315.
(2S,4S)-4-Hydroxy-2,3,4,5-tetrahydrodipicolinate => 2,3,4,5-Tetrahydrodipicolinate. 2,3,4,5-Tetrahydrodipicolinate + NAD+ + H2O <=> (2S,4S)-4-Hydroxy-2,3,4,5-tetrahydrodipicolinate + NADH + H+ (R04198, EC 1.17.1.8). Catalysed by 4-hydroxy-tetrahydrodipicolinate reductase: IM46_319.
(2S,4S)-4-Hydroxy-2,3,4,5-tetrahydrodipicolinate => 2,3,4,5-Tetrahydrodipicolinate. 2,3,4,5-Tetrahydrodipicolinate + NADP+ + H2O <=> (2S,4S)-4-Hydroxy-2,3,4,5-tetrahydrodipicolinate + NADPH + H+ (R04199, EC 1.17.1.8). Catalysed by 4-hydroxy-tetrahydrodipicolinate reductase: IM46_319.

Other genes on the map:
IM46_366: aspartate-semialdehyde dehydrogenase [K00133; EC 1.2.1.11]

The pathway described above: Monobactam biosynthesis - Candidatus Karelsulcia muelleri BGSS
KEGG pathway smub00261
Class: Metabolism > Biosynthesis of other secondary metabolites

Monobactams are beta-lactam antibiotics containing a monocyclic beta-lactam nucleus, which is structurally different from penicillin and cephalosporin core structures with another fused ring. This diagram shows biosynthesis of nocardicin A, a naturally occurring monobactam, via the pentapeptide formed by condensation of L-4-hydroxyphenylglycine (L-pHPG), L-arginine and L-serine. Other naturally occurring monobactams are also shown but the biosynthetic pathway is not yet fully characterized. Sulfazecin and other 3-aminomonobactamic acid derivatives are derived from serine or threonine, and tabtoxinine-beta-lactam is a phytotoxin. Aztreonam, a synthetic monobactam originally isolated as SQ 26,180 from Chromobacterium violaceum, is the first clinically used monobactam.
